KBase model GCF_000317695.1: Arginine and proline metabolism
Organism: Anabaena cylindrica PCC 7122
18 reactions and 15 genes.
The model file names no subsystems; reactions are grouped by the subsystem or pathway that their identifiers have in BiGG, VMH, KEGG or MetaCyc, so a group may be only a fragment of its pathway.

1. Proline dehydrogenase, EC 1.5.99.8
   FAD + L-Proline <-> FADH2 + 1-Pyrroline-5-carboxylate  (cytosol)
   Genes: ANACY_RS09560

2. L-Proline:NADP+ 5-oxidoreductase, EC 1.5.1.2
   NADP + L-Proline <-> NADPH + 2 H+ + 1-Pyrroline-5-carboxylate  (cytosol)
   Genes: ANACY_RS15255

3. L-Proline:NAD+ 5-oxidoreductase, EC 1.5.1.2
   NAD + L-Proline <-> NADH + 2 H+ + 1-Pyrroline-5-carboxylate  (cytosol)
   Genes: ANACY_RS15255

4. N2-Acetyl-L-ornithine:2-oxoglutarate aminotransferase, EC 2.6.1.11
   2-Oxoglutarate + N-Acetylornithine <-> L-Glutamate + 2-Acetamido-5-oxopentanoate  (cytosol)
   Genes: ANACY_RS16420

5. ATP:L-glutamate 5-phosphotransferase, EC 2.7.2.11
   ATP + L-Glutamate <-> ADP + L-Glutamyl 5-phosphate  (cytosol)
   Genes: ANACY_RS18300

6. L-glutamate-5-semialdehyde:NADP+ 5-oxidoreductase (phosphorylating), EC 1.2.1.41
   NADPH + H+ + L-Glutamyl 5-phosphate -> NADP + Phosphate + L-Glutamate5-semialdehyde  (cytosol)
   Genes: ANACY_RS23600 and ANACY_RS21820

7. L-glutamate 5-semialdehyde dehydratase (spontaneous)
   L-Glutamate5-semialdehyde -> H2O + H+ + 1-Pyrroline-5-carboxylate  (cytosol)

8. L-Glutamate 5-semialdehyde:NAD+ oxidoreductase, EC 1.2.1.88, 1.5.1.12
   H2O + NAD + L-Glutamate5-semialdehyde -> NADH + L-Glutamate + 2 H+  (cytosol)
   Genes: ANACY_RS09560

9. Acetyl-CoA:L-glutamate N-acetyltransferase, EC 2.3.1.1
   Acetyl-CoA + L-Glutamate -> CoA + H+ + N-Acetyl-L-glutamate  (cytosol)
   Genes: ANACY_RS27490

10. N2-Acetyl-L-ornithine:L-glutamate N-acetyltransferase, EC 2.3.1.35
   L-Glutamate + N-Acetylornithine <-> Ornithine + N-Acetyl-L-glutamate  (cytosol)
   Genes: ANACY_RS27490

11. Carbamoyl-phosphate:L-ornithine carbamoyltransferase, EC 2.1.3.3
   Ornithine + Carbamoylphosphate -> Phosphate + H+ + Citrulline  (cytosol)
   Genes: ANACY_RS23910

12. ATP:N-acetyl-L-glutamate 5-phosphotransferase, EC 2.7.2.8
   ATP + N-Acetyl-L-glutamate <-> ADP + n-acetylglutamyl-phosphate  (cytosol)
   Genes: ANACY_RS14625

13. N-acetyl-L-glutamate-5-semialdehyde:NADP+ 5-oxidoreductase (phosphrylating), EC 1.2.1.38
   NADPH + H+ + n-acetylglutamyl-phosphate -> NADP + Phosphate + 2-Acetamido-5-oxopentanoate  (cytosol)
   Genes: ANACY_RS13275

14. L-arginine carboxy-lyase (agmatine-forming), EC 4.1.1.19
   L-Arginine + H+ -> CO2 + Agmatine  (cytosol)
   Genes: ANACY_RS14665 or ANACY_RS03160

15. Agmatine amidinohydrolase, EC 3.5.3.11
   H2O + Agmatine -> Urea + Putrescine  (cytosol)
   Genes: ANACY_RS27500

16. trans-4-Hydroxy-L-proline:(acceptor) oxidoreductase, EC 1.5.-.-
   FAD + trans-4-Hydroxy-L-proline <-> FADH2 + 3-Hydroxy-L-1-pyrroline-5-carboxylate  (cytosol)
   Genes: ANACY_RS09560

17. 4-Aminobutyraldehyde:NAD+ oxidoreductase, EC 1.2.1.3
   H2O + NADP + 4-Aminobutanal -> NADPH + 2 H+ + GABA  (cytosol)
   Genes: ANACY_RS27390 and ANACY_RS00295

18. 4-aminobutanal:NAD+ 1-oxidoreductase, EC 1.2.1.-, 1.2.1.19, 1.2.1.3
   H2O + NAD + 4-Aminobutanal -> NADH + 2 H+ + GABA  (cytosol)
   Genes: ANACY_RS27390 and ANACY_RS00295